One subsystem of ec042 (PaulineGHG/aucomana), a genome-scale metabolic model of an organism or community that the file does not name: 4 reactions and 5 genes.

reaction | equation | compartment | EC | gene rule | PMID
cytidine deaminase | H+ + 2'-deoxycytidine + H2O -> 2'-deoxyuridine + ammonium | cytosol | - | (EC042_2763) or (EC042_2375) | -
thymidine kinase | 2'-deoxyuridine + ATP -> H+ + dUMP + ADP | cytosol | - | EC042_1293 | -
thymidylate synthase | a 5,10-methylenetetrahydrofolate + dUMP -> dTMP + a 7,8-dihydrofolate | cytosol | - | (EC042_4226) or (EC042_3024) | -
thymidine kinase | ATP + thymidine -> H+ + dTMP + ADP | cytosol | - | EC042_1293 | -

Genes: EC042_2763, EC042_2375, EC042_1293, EC042_4226, EC042_3024

Subsystem: pyrimidine deoxyribonucleosides salvage